AGORA2 Porphyromonadaceae nov ERR2221374: Glutamate metabolism
Organism: Porphyromonadaceae nov ERR2221374
8 reactions and 10 genes.
Reactions are grouped by the subsystem they have in other AGORA2 strains.

1. glutamate racemase (GLUR), EC 5.1.1.3
   D-Glutamate ⇌ L-glutamate  (cytoplasm)
   Genes: ERR2221374.contigs.RAST.CDS.3453

2. Glutamine Synthetase (GLNS), EC 6.3.1.2
   ATP + L-glutamate + Ammonium → ADP + L-glutamine + H+ + phosphate  (cytoplasm)
   Genes: ERR2221374.contigs.RAST.CDS.1057 or ERR2221374.contigs.RAST.CDS.3768

3. glutaminase (GLUN), EC 1.4.1.13, 1.4.7.1, 3.5.1.2, 3.5.1.38, 4.3.3.6, 6.3.4.2, 6.3.5.2, 6.3.5.4, 6.3.5.5
   L-glutamine + H2O → L-glutamate + Ammonium  (cytoplasm)
   Genes: ERR2221374.contigs.RAST.CDS.584 or ERR2221374.contigs.RAST.CDS.3358

4. Glutamate Decarboxylase (GLUDC), EC 4.1.1.15
   L-glutamate + H+ → 4-Aminobutanoate + CO2  (cytoplasm)
   Genes: ERR2221374.contigs.RAST.CDS.710

5. glutamate dehydrogenase (NADP) (GLUDy), EC 1.4.1.4
   L-glutamate + H2O + NADP+ ⇌ 2-Oxoglutarate + H+ + NADPH + Ammonium  (cytoplasm)
   Genes: ERR2221374.contigs.RAST.CDS.3749

6. L-Glutamate:NADP+ oxidoreductase (transaminating) (GLUOX), EC 1.4.1.13
   2 L-glutamate + NADP+ ⇌ 2-Oxoglutarate + L-glutamine + H+ + NADPH  (cytoplasm)
   Genes: unknown gene and (ERR2221374.contigs.RAST.CDS.442 or ERR2221374.contigs.RAST.CDS.441)

7. 1-pyrroline-5-carboxylate dehydrogenase (P5CD), EC 1.5.1.12
   1-Pyrroline-5-carboxylate + 2 H2O + NAD+ → L-glutamate + H+ + NADH  (cytoplasm)
   Genes: ERR2221374.contigs.RAST.CDS.2112

8. 1-pyrroline-5-carboxylate dehydrogenase (PUTA3), EC 1.5.1.12
   L-Glutamate 5-semialdehyde + H2O + NAD+ → L-glutamate + 2 H+ + NADH  (cytoplasm)
   Genes: ERR2221374.contigs.RAST.CDS.2112